GCA_051201525.1 (dienerlab/2026_strain_course): 5-aminoimidazole ribonucleotide biosynthesis II
Organism: an organism or community that the file does not name
3 reactions and 3 genes.

1. 5-phosphoribosylamine:diphosphate phospho-alpha-D-ribosyltransferase (glutamate-amidating) (rxn00790_c0), EC 2.4.2.14
   H2O + L-Glutamine + PRPP => PPi + H+ + L-Glutamate + 5-Phosphoribosylamine  (cytosol)
   Genes: CP170812_1_2199
   KEGG R01072; MetaNetX MNXR100287

2. 5-Phospho-D-ribosylamine:glycine ligase (ADP-forming) (rxn02895_c0), EC 6.3.4.13
   ATP + Glycine + 5-Phosphoribosylamine => Phosphate + H+ + ADP + GAR  (cytosol)
   Genes: CP170812_1_2194
   KEGG R04144; MetaNetX MNXR103139

3. 2-(Formamido)-N1-(5-phosphoribosyl)acetamidine cyclo-ligase (ADP-forming) (rxn02937_c0), EC 6.3.3.1
   ATP + 5'-Phosphoribosylformylglycinamidine => Phosphate + H+ + ADP + AIR  (cytosol)
   Genes: CP170812_1_2198
   MetaNetX MNXR108734

Genes: CP170812_1_2199, CP170812_1_2194, CP170812_1_2198